Pathway: O-Antigen nucleotide sugar biosynthesis - Thermotoga sp. RQ7
KEGG pathway thr00541
Organism: Thermotoga sp. RQ7 (Prokaryotes > Bacteria > Thermotogota > Thermotoga)
Genes are placed on KEGG's reference pathway by orthology. The organism may not use every step.
Class: Metabolism > Glycan biosynthesis and metabolism

[Reactions]
- UDP-glucose => UDP-glucuronate. UDP-glucose + H2O + 2 NAD+ <=> UDP-glucuronate + 2 NADH + 2 H+ (R00286, EC 1.1.1.22). Catalysed by UDPglucose 6-dehydrogenase: TRQ7_01590.
- D-Glucose 1-phosphate => dTDP-glucose. dTTP + D-Glucose 1-phosphate <=> Diphosphate + dTDP-glucose (R02328, EC 2.7.7.24). Catalysed by glucose-1-phosphate thymidylyltransferase: TRQ7_00325.
- UDP-N-acetyl-alpha-D-glucosamine => UDP-N-acetyl-2-amino-2-deoxy-D-glucuronate. UDP-N-acetyl-alpha-D-glucosamine + 2 NAD+ + H2O <=> UDP-N-acetyl-2-amino-2-deoxy-D-glucuronate + 2 NADH + 2 H+ (R00421, EC 1.1.1.136). Catalysed by UDP-N-acetyl-D-glucosamine dehydrogenase: TRQ7_01875.
- UDP-N-acetyl-2-amino-2-deoxy-D-glucuronate => UDP-2-acetamido-2-deoxy-alpha-D-ribo-hex-3-uluronate. UDP-N-acetyl-2-amino-2-deoxy-D-glucuronate + NAD+ <=> UDP-2-acetamido-2-deoxy-alpha-D-ribo-hex-3-uluronate + NADH + H+ (R10140, EC 1.1.1.335). Catalysed by UDP-N-acetyl-2-amino-2-deoxyglucuronate dehydrogenase: TRQ7_01865.
- GDP-4-dehydro-6-deoxy-D-mannose => GDP-4-amino-4,6-dideoxy-alpha-D-mannose. GDP-4-amino-4,6-dideoxy-alpha-D-mannose + 2-Oxoglutarate <=> GDP-4-dehydro-6-deoxy-D-mannose + L-Glutamate (R10460, EC 2.6.1.102). Catalysed by perosamine synthetase: TRQ7_01940.
- UDP-N-acetyl-alpha-D-glucosamine <=> UDP-N-acetyl-D-mannosamine (R00420, EC 5.1.3.14). Catalysed by UDP-N-acetylglucosamine 2-epimerase (non-hydrolysing): TRQ7_09150.
- D-Mannose 1-phosphate <=> GDP-mannose. GTP + D-Mannose 1-phosphate <=> Diphosphate + GDP-mannose (R00885, EC 2.7.7.13). Catalysed by mannose-1-phosphate guanylyltransferase: TRQ7_09155.
- N-Acetyl-alpha-D-glucosamine 1-phosphate => UDP-N-acetyl-alpha-D-glucosamine. UTP + N-Acetyl-alpha-D-glucosamine 1-phosphate <=> Diphosphate + UDP-N-acetyl-alpha-D-glucosamine (R00416, EC 2.7.7.23). Catalysed by bifunctional UDP-N-acetylglucosamine pyrophosphorylase / glucosamine-1-phosphate N-acetyltransferase: glmU (TRQ7_05565).

[Other genes on the map]
- TRQ7_02280: UDP-glucose 4-epimerase [K01784; EC 5.1.3.2]
- TRQ7_00980: mannose-6-phosphate isomerase [K01809; EC 5.3.1.8]
- TRQ7_00800: phosphomannomutase [K01840; EC 5.4.2.8]
